# Cardiolipin Biosynthesis CL(11:0/11:0/i-17:0/18:0) (PW184592)

Organism: Homo sapiens
Category: Metabolic

## Summary
Cardiolipin (CL) is an important component of the inner mitochondrial membrane where it constitutes about 20% of the total lipid composition. It is essential for the optimal function of numerous enzymes that are involved in mitochondrial energy metabolism (Wikipedia). Cardiolipin biosynthesis occurs mainly in the mitochondria, but there also exists an alternative synthesis route for CDP-diacylglycerol that takes place in the endoplasmic reticulum. This second route may supplement this pathway. All membrane-localized enzymes are coloured dark green in the image. First, dihydroxyacetone phosphate (or glycerone phosphate) from glycolysis is used by the cytosolic enzyme glycerol-3-phosphate dehydrogenase [NAD(+)] to synthesize sn-glycerol 3-phosphate. Second, the mitochondrial outer membrane enzyme glycerol-3-phosphate acyltransferase esterifies an acyl-group to the sn-1 position of sn-glycerol 3-phosphate to form 1-acyl-sn-glycerol 3-phosphate (lysophosphatidic acid or LPA). Third, the enzyme 1-acyl-sn-glycerol-3-phosphate acyltransferase converts LPA into phosphatidic acid (PA or 1,2-diacyl-sn-glycerol 3-phosphate) by esterifying an acyl-group to the sn-2 position of the glycerol backbone. PA is then transferred to the inner mitochondrial membrane to continue cardiolipin synthesis. Fourth, magnesium-dependent phosphatidate cytidylyltransferase catalyzes the conversion of PA into CDP-diacylglycerol. Fifth, CDP-diacylglycerol--glycerol-3-phosphate 3-phosphatidyltransferase synthesizes phosphatidylglycerophosphate (PGP). Sixth, phosphatidylglycerophosphatase and protein-tyrosine phosphatase dephosphorylates PGP to form phosphatidylglycerol (PG). Last, cardiolipin synthase catalyzes the synthesis of cardiolipin by transferring a phosphatidyl group from a second CDP-diacylglycerol to PG. It requires a divalent metal cation cofactor.

## References
PMID 16678169, PMID 21173190, PMID 22409430, PMID 16460752